One subsystem of 364 (emmaatlls/git_repository_emma), a genome-scale metabolic model of an organism or community that the file does not name: 4 reactions and 4 genes.
The model file names no subsystems; reactions are grouped by the subsystem or pathway that their identifiers have in BiGG, VMH, KEGG or MetaCyc, so a group may be only a fragment of its pathway.

reaction | equation | compartment | EC | gene rule | PMID
GABA transport via ABC system  periplasm | 4-Aminobutanoate [periplasm] + ATP [cytosol] + H2O [cytosol] -> 4-Aminobutanoate [cytosol] + ADP [cytosol] + H+ [cytosol] + Phosphate [cytosol] | several | - | POLKBP_01013 | -
D leucine transport via ABC system  periplasm | ATP [cytosol] + H2O [cytosol] + D Leucine [periplasm] -> ADP [cytosol] + H+ [cytosol] + D Leucine [cytosol] + Phosphate [cytosol] | several | - | - | -
D valine transport via ABC system  periplasm | ATP [cytosol] + H2O [cytosol] + D Valine [periplasm] -> ADP [cytosol] + H+ [cytosol] + Phosphate [cytosol] + D Valine [cytosol] | several | - | - | -
Siroheme transport via ABC system  periplasm to cytosol | ATP [cytosol] + H2O [cytosol] + Siroheme [periplasm] -> ADP [cytosol] + H+ [cytosol] + Phosphate [cytosol] + Siroheme [cytosol] | several | - | POLKBP_01481 and POLKBP_01482 and POLKBP_01483 | -

Genes: POLKBP_01013, POLKBP_01481, POLKBP_01482, POLKBP_01483

Subsystem: Transport, ABC system